A KEGG organism pathway
Organism: Actinobacillus suis H91-0380 (Prokaryotes > Bacteria > other Gammaproteobacteria > Actinobacillus)
The steps and any description are KEGG's general ones. This genome's genes are matched to them by orthology.

[Reactions]
  L-Tyrosine <=> 3-(4-Hydroxyphenyl)pyruvate. L-Tyrosine + 2-Oxoglutarate <=> 3-(4-Hydroxyphenyl)pyruvate + L-Glutamate (R00734, EC 2.6.1.1, 2.6.1.9). Catalysed by aspartate aminotransferase: ASU2_03740; histidinol-phosphate aminotransferase: ASU2_03560, ASU2_11210.
  4-Hydroxyphenylacetate => 3,4-Dihydroxyphenylacetate. 4-Hydroxyphenylacetate + Oxygen + NADH + H+ <=> 3,4-Dihydroxyphenylacetate + NAD+ + H2O (R02698, EC 1.14.14.9). Catalysed by flavin reductase (NADH): ASU2_11060.
  2,4-Dihydroxyhept-2-enedioate => Succinate semialdehyde. Succinate semialdehyde + Pyruvate <=> 2,4-Dihydroxyhept-2-enedioate (R01647, EC 4.1.2.52). Catalysed by 4-hydroxy-2-oxoheptanedioate aldolase: ASU2_07800.
  3-Hydroxyphenylacetate => 3,4-Dihydroxyphenylacetate. 3-Hydroxyphenylacetate + Oxygen + NADH + H+ <=> 3,4-Dihydroxyphenylacetate + NAD+ + H2O (R03299, EC 1.14.14.9). Catalysed by flavin reductase (NADH): ASU2_11060.
  3,4-Dihydroxyphenylethyleneglycol <=> 3,4-Dihydroxymandelaldehyde. 3,4-Dihydroxyphenylethyleneglycol + NAD+ <=> 3,4-Dihydroxymandelaldehyde + NADH + H+ (R04880, EC 1.1.1.1). Catalysed by S-(hydroxymethyl)glutathione dehydrogenase / alcohol dehydrogenase: ASU2_10855; acetaldehyde dehydrogenase / alcohol dehydrogenase: ASU2_01515; alcohol dehydrogenase, propanol-preferring: ASU2_07405.

Name of this pathway: Tyrosine metabolism - Actinobacillus suis H91-0380
KEGG pathway asi00350
Class: Metabolism > Amino acid metabolism
